Pantothenate and CoA biosynthesis in Alistipes sp. cv1 (metagenomic species pangenome msp_0324)
Subsystem of Gut microbiome atlas model msp_0324, a genome-scale metabolic model of Alistipes sp. cv1 (metagenomic species pangenome msp_0324). It holds 13 reactions.
The model file names no subsystems; reactions are grouped by the subsystem or pathway that their identifiers have in BiGG, VMH, KEGG or MetaCyc, so a group may be only a fragment of its pathway.

1. 2-Acetolactate pyruvate-lyase (carboxylating) (rxn00003), EC 2.2.1.6, 4.1.3.18
   2 Pyruvate + H+ → CO2 + ALCTT  (cytosol)

2. 2,3-Dihydroxy-3-methylbutanoate:NADP+ oxidoreductase (isomerizing) (rxn02186), EC 1.1.1.86
   NADPH + H+ + ALCTT → NADP + 2,3-Dihydroxy-isovalerate  (cytosol)

3. 2,3-Dihydroxy-3-methylbutanoate hydro-lyase (rxn00898), EC 4.2.1.9
   2,3-Dihydroxy-isovalerate → H2O + 3-Methyl-2-oxobutanoate  (cytosol)

4. 5,10-Methylenetetrahydrofolate:3-methyl-2-oxobutanoate (rxn00912), EC 2.1.2.11
   H2O + 3-Methyl-2-oxobutanoate + 5-10-Methylenetetrahydrofolate ⇌ Tetrahydrofolate + 2-Dehydropantoate  (cytosol)

5. (R)-Pantoate:NADP+ 2-oxidoreductase (rxn01790), EC 1.1.1.169
   NADPH + H+ + 2-Dehydropantoate → NADP + Pantoate  (cytosol)

6. ATP:pantothenate 4'-phosphotransferase (rxn02128), EC 2.7.1.33, 2.7.1.34
   ATP + Pantetheine → ADP + Phosphopantetheine  (cytosol)

7. ATP:pantetheine-4'-phosphate adenylyltransferase (rxn02175), EC 2.7.7.3
   ATP + Phosphopantetheine ⇌ PPi + Dephospho-CoA  (cytosol)

8. ATP:dephospho-CoA 3'-phosphotransferase (rxn00100), EC 2.7.1.24
   ATP + Dephospho-CoA → ADP + CoA  (cytosol)

9. Dephospho-CoA nucleotidohydrolase (rxn02176), EC 3.6.1.9
   H2O + Dephospho-CoA → AMP + Phosphopantetheine  (cytosol)

10. ATP:pantothenate 4'-phosphotransferase (rxn03047), EC 2.7.1.33
   ATP + N-Pantothenoylcysteine ⇌ ADP + (R)-4'-Phosphopantothenoyl-L-cysteine  (cytosol)

11. N-[(R)-4'-Phosphopantothenoyl]-L-cysteine carboxy-lyase (rxn02341), EC 4.1.1.36
   H+ + (R)-4'-Phosphopantothenoyl-L-cysteine → CO2 + Phosphopantetheine  (cytosol)

12. ATP:pantothenate 4'-phosphotransferase (rxn12510), EC 2.7.1.33
   ATP + PAN → ADP + 4-phosphopantothenate  (cytosol)

13. phosphopantothenate-cysteine ligase (rxn09177), EC 6.3.2.5
   CTP + L-Cysteine + 4-phosphopantothenate → PPi + CMP + (R)-4'-Phosphopantothenoyl-L-cysteine  (cytosol)